Metabolic pathways - Bacillus thuringiensis MC28 (part 5 of 8)
KEGG pathway btm01100
Organism: Bacillus thuringiensis MC28 (Prokaryotes > Bacteria > Bacilli > Bacillus)
Genes are placed on KEGG's reference pathway by orthology. The organism may not use every step.

## Guanine ribonucleotide degradation, GMP => Urate (module M00959, partly present)
Step 4: Xanthine <=> Urate. Reaction R02103 or R02107. No gene is listed for this step.

## Further reactions
  Propenoyl-CoA <=> Propanoyl-CoA. Propanoyl-CoA + NADP+ <=> Propenoyl-CoA + NADPH + H+ (R00919, EC 1.3.1.-). Catalysed by acrylyl-CoA reductase (NADPH): MC28_0059.
  (S)-Methylmalonyl-CoA <=> (R)-Methylmalonyl-CoA. (R)-Methylmalonyl-CoA <=> (S)-Methylmalonyl-CoA (R02765, EC 5.1.99.1). Catalysed by methylmalonyl-CoA/ethylmalonyl-CoA epimerase: MC28_1120.
  Catechol <=> 2-Hydroxymuconate semialdehyde. Catechol + Oxygen <=> 2-Hydroxymuconate semialdehyde (R00816, EC 1.13.11.2). Catalysed by catechol 2,3-dioxygenase: MC28_2681, MC28_3650.
  2-Hydroxymuconate <=> gamma-Oxalocrotonate (R03966, EC 5.3.2.6). Catalysed by 4-oxalocrotonate tautomerase: MC28_2533, MC28_4611.
  Acetaldehyde <=> Acetyl-CoA. Acetaldehyde + CoA + NAD+ <=> Acetyl-CoA + NADH + H+ (R00228, EC 1.2.1.10). Catalysed by acetaldehyde dehydrogenase / alcohol dehydrogenase: MC28_3662, MC28_F046.
  4-Methylcatechol <=> 2-Hydroxy-5-methyl-cis,cis-muconic semialdehyde. 4-Methylcatechol + Oxygen <=> 2-Hydroxy-5-methyl-cis,cis-muconic semialdehyde (R05295, EC 1.13.11.2). Catalysed by catechol 2,3-dioxygenase: MC28_2681, MC28_3650.
  2-Hydroxy-5-methyl-cis,cis-muconate <=> 2-Oxo-5-methyl-cis-muconate (R05389, EC 5.3.2.6). Catalysed by 4-oxalocrotonate tautomerase: MC28_2533, MC28_4611.
  3-Oxo-OPC8-CoA <=> OPC6-CoA. OPC6-CoA + Acetyl-CoA <=> CoA + 3-Oxo-OPC8-CoA (R07891, EC 2.3.1.16). Catalysed by acetyl-CoA acyltransferase: MC28_4273.
  3-Oxo-OPC6-CoA <=> OPC4-CoA. OPC4-CoA + Acetyl-CoA <=> CoA + 3-Oxo-OPC6-CoA (R07895, EC 2.3.1.16). Catalysed by acetyl-CoA acyltransferase: MC28_4273.
  3-Oxo-OPC4-CoA <=> (+)-7-Isojasmonic acid CoA. (+)-7-Isojasmonic acid CoA + Acetyl-CoA <=> CoA + 3-Oxo-OPC4-CoA (R07899, EC 2.3.1.16). Catalysed by acetyl-CoA acyltransferase: MC28_4273.
  Pyruvate <=> Oxaloacetate. ATP + Pyruvate + HCO3- <=> ADP + Orthophosphate + Oxaloacetate (R00344, EC 6.4.1.1). Catalysed by pyruvate carboxylase: MC28_3232.
  Acetoacetyl-CoA <=> (R)-3-Hydroxybutanoyl-CoA. (R)-3-Hydroxybutanoyl-CoA + NADP+ <=> Acetoacetyl-CoA + NADPH + H+ (R01977, EC 1.1.1.36). Catalysed by acetoacetyl-CoA reductase: MC28_0545.
  (R)-3-Hydroxybutanoyl-CoA <=> Crotonoyl-CoA. (R)-3-Hydroxybutanoyl-CoA <=> Crotonoyl-CoA + H2O (R03027, EC 4.2.1.55). Catalysed by 3-hydroxybutyryl-CoA dehydratase: MC28_0541, MC28_2388.
  (2S)-Ethylmalonyl-CoA <=> (2R)-Ethylmalonyl-CoA (R09979, EC 5.1.99.1). Catalysed by methylmalonyl-CoA/ethylmalonyl-CoA epimerase: MC28_1120.
  2-Oxoglutarate <=> L-Glutamate. L-Glutamate + NADP+ + H2O <=> 2-Oxoglutarate + Ammonia + NADPH + H+ (R00248, EC 1.4.1.13). Catalysed by glutamate synthase (NADPH) large chain: MC28_5254.
  D-Erythrose 4-phosphate + Glycerone phosphate <=> Sedoheptulose 1,7-bisphosphate. Sedoheptulose 1,7-bisphosphate <=> Glycerone phosphate + D-Erythrose 4-phosphate (R01829, EC 4.1.2.13). Catalysed by fructose-bisphosphate aldolase, class II: fba, MC28_G013.
  L-Lysine <=> D-Lysine (R00460, EC 5.1.1.10). Catalysed by amino-acid racemase: MC28_1401.
  Hydroxypyruvate <=> D-Glycerate. D-Glycerate + NAD+ <=> Hydroxypyruvate + NADH + H+ (R01388, EC 1.1.1.81). Catalysed by glyoxylate/hydroxypyruvate/2-ketogluconate reductase: MC28_4171.
  D-Glycerate <=> 2-Phospho-D-glycerate. D-Glycerate + ATP <=> 2-Phospho-D-glycerate + ADP (R08572, EC 2.7.1.165). Catalysed by glycerate 2-kinase: glxK (MC28_4864).
  2-Phosphoglycolate <=> Glycolate. 2-Phosphoglycolate + H2O <=> Glycolate + Orthophosphate (R01334, EC 3.1.3.18). Catalysed by phosphoglycolate phosphatase: MC28_1398, MC28_1407, MC28_2054, MC28_5038.
  Glycolate + Oxygen <=> Glyoxylate + Hydrogen peroxide (R00475, EC 1.1.3.15). Catalysed by glycolate dehydrogenase FAD-linked subunit: MC28_0526; glycolate dehydrogenase iron-sulfur subunit: MC28_0525.
  Hydroxypyruvate <=> D-Glycerate. D-Glycerate + NADP+ <=> Hydroxypyruvate + NADPH + H+ (R01392, EC 1.1.1.79, 1.1.1.81). Catalysed by glyoxylate/hydroxypyruvate/2-ketogluconate reductase: MC28_4171.
  Uridine <=> alpha-D-Ribose 1-phosphate. Uridine + Orthophosphate <=> Uracil + alpha-D-Ribose 1-phosphate (R01876, EC 2.4.2.2). Catalysed by pyrimidine-nucleoside phosphorylase: pdp (MC28_1067), pdp (MC28_3378).
  D-Ribulose 1-phosphate <=> Glycerone phosphate. D-Ribulose 1-phosphate <=> Glycerone phosphate + Glycolaldehyde (R12696, EC 4.1.2.17). Catalysed by L-fuculose-phosphate aldolase: MC28_5063.
  2-Methoxy-6-all-trans-polyprenyl-1,4-benzoquinol <=> 5-Methoxy-2-methyl-3-(all-trans-polyprenyl)benzene-1,4-diol. S-Adenosyl-L-methionine + 2-Methoxy-6-all-trans-polyprenyl-1,4-benzoquinol <=> S-Adenosyl-L-homocysteine + 5-Methoxy-2-methyl-3-(all-trans-polyprenyl)benzene-1,4-diol (R09737, EC 2.1.1.201). Catalysed by demethylmenaquinone methyltransferase / 2-methoxy-6-polyprenyl-1,4-benzoquinol methylase: ubiE.
  Cob(II)yrinate a,c diamide <=> Adenosyl cobyrinate a,c diamide. 2 ATP + 2 Cob(II)yrinate a,c diamide + [Reduced NADPH---hemoprotein reductase] <=> 2 Triphosphate + 2 Adenosyl cobyrinate a,c diamide + [Oxidized NADPH---hemoprotein reductase] (R12184, EC 2.5.1.17). Catalysed by cob(I)alamin adenosyltransferase: MC28_0713.
  (3S)-3-Hydroxyadipyl-CoA <=> 3-Oxoadipyl-CoA. (3S)-3-Hydroxyadipyl-CoA + NAD+ <=> 3-Oxoadipyl-CoA + NADH + H+ (R06941, EC 1.1.1.157). Catalysed by 3-hydroxybutyryl-CoA dehydrogenase: MC28_4579.
  3-Oxoadipyl-CoA <=> Succinyl-CoA. Succinyl-CoA + Acetyl-CoA <=> CoA + 3-Oxoadipyl-CoA (R00829, EC 2.3.1.16). Catalysed by acetyl-CoA acyltransferase: MC28_4273.
  3,4-Dihydroxy-L-phenylalanine <=> 4,5-seco-Dopa. 3,4-Dihydroxy-L-phenylalanine + Oxygen <=> 4,5-seco-Dopa (R08836, EC 1.13.11.-). Catalysed by 4,5-DOPA dioxygenase extradiol: MC28_1041.
  L-Leucine <=> 4-Methyl-2-oxopentanoate. L-Leucine + 2-Oxoglutarate <=> 4-Methyl-2-oxopentanoate + L-Glutamate (R01090, EC 2.6.1.42). Catalysed by branched-chain amino acid aminotransferase: MC28_0633, MC28_1031.
  4-Methyl-2-oxopentanoate + Thiamin diphosphate <=> 3-Methyl-1-hydroxybutyl-ThPP + CO2 (R07601, EC 1.2.4.4). Catalysed by 2-oxoisovalerate dehydrogenase E1 component subunit alpha: bfmBAA (MC28_3453); 2-oxoisovalerate dehydrogenase E1 component subunit beta: bfmBAB (MC28_3452).
  3-Methyl-1-hydroxybutyl-ThPP + Enzyme N6-(lipoyl)lysine <=> [Dihydrolipoyllysine-residue (2-methylpropanoyl)transferase] S-(3-methylbutanoyl)dihydrolipoyllysine + Thiamin diphosphate (R07602, EC 1.2.4.4). Catalysed by 2-oxoisovalerate dehydrogenase E1 component subunit alpha: bfmBAA; 2-oxoisovalerate dehydrogenase E1 component subunit beta: bfmBAB.
  [Dihydrolipoyllysine-residue (2-methylpropanoyl)transferase] S-(3-methylbutanoyl)dihydrolipoyllysine <=> 3-Methylbutanoyl-CoA + Enzyme N6-(dihydrolipoyl)lysine. 3-Methylbutanoyl-CoA + Enzyme N6-(dihydrolipoyl)lysine <=> CoA + [Dihydrolipoyllysine-residue (2-methylpropanoyl)transferase] S-(3-methylbutanoyl)dihydrolipoyllysine (R04097, EC 2.3.1.168). Catalysed by 2-oxoisovalerate dehydrogenase E2 component (dihydrolipoyl transacylase): MC28_3451.
  L-Galactose <=> L-Galactono-1,4-lactone. L-Galactose + NAD+ <=> L-Galactono-1,4-lactone + NADH + H+ (R07675, EC 1.1.1.122). Catalysed by D-threo-aldose 1-dehydrogenase: MC28_4111.
  Oxaloacetate <=> L-Aspartate. L-Aspartate + 2-Oxoglutarate <=> Oxaloacetate + L-Glutamate (R00355, EC 2.6.1.1). Catalysed by aspartate aminotransferase: MC28_0779.
  Glycine <=> 5-Aminolevulinate. Succinyl-CoA + Glycine <=> 5-Aminolevulinate + CoA + CO2 (R00830, EC 2.3.1.37). Catalysed by 5-aminolevulinate synthase: MC28_G079.
  N-Acetyl-L-citrulline <=> L-Citrulline. N-Acetyl-L-citrulline + H2O <=> Acetate + L-Citrulline (R09107, EC 3.5.1.16). Catalysed by acetylornithine deacetylase: MC28_1467.
  Anthraniloyl-CoA <=> 2-Methylquinolin-4-ol. Anthraniloyl-CoA + 2 Malonyl-CoA <=> 2-Methylquinolin-4-ol + 3 CO2 + 3 CoA (R12049, EC 2.3.1.-). Catalysed by acyl carrier protein: acpP (MC28_3073), MC28_F185.
  Indoleglycerol phosphate <=> Indole. Indoleglycerol phosphate <=> Indole + D-Glyceraldehyde 3-phosphate (R02340, EC 4.2.1.20). Catalysed by tryptophan synthase alpha chain: trpA; tryptophan synthase beta chain: trpB.
  2,3,4,5-Tetrahydrodipicolinate <=> LL-2,6-Diaminoheptanedioate. LL-2,6-Diaminoheptanedioate + 2-Oxoglutarate <=> 2,3,4,5-Tetrahydrodipicolinate + L-Glutamate + H2O (R07613, EC 2.6.1.83). Catalysed by LL-diaminopimelate aminotransferase: MC28_2087.
  Acetate <=> Acetyl-CoA. ATP + Acetate + CoA <=> AMP + Diphosphate + Acetyl-CoA (R00235, EC 6.2.1.1). Catalysed by acetyl-CoA synthetase: MC28_1735, MC28_3923, MC28_3942.
  5,10-Methylenetetrahydrofolate <=> 5-Methyltetrahydrofolate. 5-Methyltetrahydrofolate + NAD+ <=> 5,10-Methylenetetrahydrofolate + NADH + H+ (R07168, EC 1.5.1.54). Catalysed by methionine synthase / methylenetetrahydrofolate reductase (NADH): MC28_3547.
  2-Oxo-3-hydroxy-4-phosphobutanoate <=> O-Phospho-4-hydroxy-L-threonine. O-Phospho-4-hydroxy-L-threonine + 2-Oxoglutarate <=> 2-Oxo-3-hydroxy-4-phosphobutanoate + L-Glutamate (R05085, EC 2.6.1.52). Catalysed by phosphoserine aminotransferase: serC.
  L-4-Hydroxyphenylglycine + L-Arginine + L-Serine <=> Nocardicin G. 5 ATP + 3 L-4-Hydroxyphenylglycine + L-Arginine + L-Serine + H2O <=> 5 AMP + 5 Diphosphate + Nocardicin G + L-4-Hydroxyphenylglycyl-L-arginine (R10880). Catalysed by MbtH protein: MC28_1579.
  2-Dehydro-3-deoxy-D-gluconate <=> 2-Dehydro-3-deoxy-6-phospho-D-gluconate. ATP + 2-Dehydro-3-deoxy-D-gluconate <=> ADP + 2-Dehydro-3-deoxy-6-phospho-D-gluconate (R01541, EC 2.7.1.45). Catalysed by 2-dehydro-3-deoxygluconokinase: MC28_4134.
  D-Glyceraldehyde 3-phosphate <=> 3-Phospho-D-glycerate. D-Glyceraldehyde 3-phosphate + NADP+ + H2O <=> 3-Phospho-D-glycerate + NADPH + H+ (R01058, EC 1.2.1.9). Catalysed by glyceraldehyde-3-phosphate dehydrogenase (NADP+): MC28_0127.
  Cadaverine <=> 5-Aminopentanal. Cadaverine + 2-Oxoglutarate <=> 5-Aminopentanal + L-Glutamate (R12214, EC 2.6.1.82). Catalysed by putrescine aminotransferase: MC28_0591.
  Thiamin monophosphate <=> Thiamine. Thiamin monophosphate + H2O <=> Thiamine + Orthophosphate (R02135, EC 3.1.3.1, 3.1.3.100). Catalysed by alkaline phosphatase: MC28_2189, MC28_3638; ribosome biogenesis GTPase / thiamine phosphate phosphatase: MC28_1230, rsgA (MC28_3084).
  Thiamine <=> Thiamin diphosphate. ATP + Thiamine <=> AMP + Thiamin diphosphate (R00619, EC 2.7.6.2). Catalysed by thiamine pyrophosphokinase: MC28_3082.
  UDP-N-acetyl-alpha-D-glucosamine <=> UDP-2-acetamido-2,6-dideoxy-beta-L-arabino-hexos-4-ulose. UDP-N-acetyl-alpha-D-glucosamine <=> UDP-2-acetamido-2,6-dideoxy-beta-L-arabino-hexos-4-ulose + H2O (R09697, EC 4.2.1.115). Catalysed by UDP-N-acetylglucosamine 4,6-dehydratase: MC28_2919.
  2-trans,6-trans-Farnesal <=> Farnesoic acid. 2-trans,6-trans-Farnesal + NAD+ + H2O <=> Farnesoic acid + NADH + H+ (R08146, EC 1.2.1.3). Catalysed by aldehyde dehydrogenase (NAD+): MC28_0513, MC28_2020, MC28_2703.
  L-Threonine <=> 2-Oxobutanoate. L-Threonine <=> 2-Oxobutanoate + Ammonia (R00996, EC 4.3.1.19). Catalysed by threonine dehydratase: MC28_1036, MC28_5101, MC28_F241.
  7,8-Dihydroneopterin 3'-triphosphate <=> 6-Pyruvoyltetrahydropterin. 7,8-Dihydroneopterin 3'-triphosphate <=> 6-Pyruvoyltetrahydropterin + Triphosphate (R04286, EC 4.2.3.12). Catalysed by 6-pyruvoyltetrahydropterin/6-carboxytetrahydropterin synthase: MC28_0572.
  (2S)-3-Sulfolactaldehyde <=> (S)-3-Sulfolactate. (2S)-3-Sulfolactaldehyde + NADP+ + H2O <=> (S)-3-Sulfolactate + NADPH + H+ (R11678, EC 1.2.1.97). Catalysed by 3-sulfolactaldehyde dehydrogenase: MC28_1460.
  Ammonia <=> L-Glutamine. ATP + L-Glutamate + Ammonia <=> ADP + Orthophosphate + L-Glutamine (R00253, EC 6.3.1.2). Catalysed by glutamine synthetase: glnA (MC28_2864).
  UDP-2,4-bis(acetamido)-2,4,6-trideoxy-beta-L-altropyranose <=> 2,4-Bis(acetamido)-2,4,6-trideoxy-beta-L-altropyranose. UDP-2,4-bis(acetamido)-2,4,6-trideoxy-beta-L-altropyranose + H2O <=> 2,4-Bis(acetamido)-2,4,6-trideoxy-beta-L-altropyranose + UDP (R09834, EC 3.6.1.57). Catalysed by UDP-2,4-diacetamido-2,4,6-trideoxy-beta-L-altropyranose hydrolase: MC28_G041.
  (2R)-3-Sulfolactate <=> 3-Sulfopyruvate. (2R)-3-Sulfolactate + NAD+ <=> 3-Sulfopyruvate + NADH + H+ (R07136, EC 1.1.1.37). Catalysed by malate dehydrogenase: mdh.
  L-Arginine <=> L-Ornithine + Urea. L-Arginine + H2O <=> L-Ornithine + Urea (R00551, EC 3.5.3.1). Catalysed by arginase: MC28_4865, MC28_G194.
  Propanoyl-CoA <=> Propenoyl-CoA. Electron-transferring flavoprotein + Propanoyl-CoA <=> Reduced electron-transferring flavoprotein + Propenoyl-CoA (R04432, EC 1.3.8.1). Catalysed by butyryl-CoA dehydrogenase: acdA.
  3-Oxopropanoate <=> Acetyl-CoA. 3-Oxopropanoate + CoA + NAD+ <=> Acetyl-CoA + CO2 + NADH + H+ (R00705, EC 1.2.1.18, 1.2.1.27). Catalysed by malonate-semialdehyde dehydrogenase (acetylating) / methylmalonate-semialdehyde dehydrogenase: iolA3 (MC28_G010).
  3-Oxopropanoate <=> Acetyl-CoA. 3-Oxopropanoate + CoA + NADP+ <=> Acetyl-CoA + CO2 + NADPH + H+ (R00706, EC 1.2.1.18). Catalysed by malonate-semialdehyde dehydrogenase (acetylating) / methylmalonate-semialdehyde dehydrogenase: iolA3.
  O-Phospho-L-homoserine <=> L-Threonine. O-Phospho-L-homoserine + H2O <=> L-Threonine + Orthophosphate (R01466, EC 4.2.3.1). Catalysed by threonine synthase: thrC (MC28_1172).
  Acetoacetate <=> (R)-3-Hydroxybutanoate. (R)-3-Hydroxybutanoate + NAD+ <=> Acetoacetate + NADH + H+ (R01361, EC 1.1.1.30). Catalysed by 3-hydroxybutyrate dehydrogenase: MC28_3322.
  L-Serine <=> Pyruvate. L-Serine <=> Pyruvate + Ammonia (R00220, EC 4.3.1.17, 4.3.1.19). Catalysed by L-serine dehydratase: MC28_1088, MC28_3430, MC28_G078; threonine dehydratase: MC28_1036, MC28_5101, MC28_F241.
  3-Aminopropanal <=> beta-Alanine. 3-Aminopropanal + NAD+ + H2O <=> beta-Alanine + NADH + H+ (R00904, EC 1.2.1.3). Catalysed by aldehyde dehydrogenase (NAD+): MC28_0513, MC28_2020, MC28_2703.
  8-Amino-7-(carboxyamino)nonanoate <=> Dethiobiotin. 8-Amino-7-(carboxyamino)nonanoate + ATP <=> Dethiobiotin + ADP + Orthophosphate (R12934, EC 6.3.3.3). Catalysed by dethiobiotin synthetase: bioD.
  CDP-glucose <=> CDP-4-dehydro-6-deoxy-D-glucose. CDP-glucose <=> CDP-4-dehydro-6-deoxy-D-glucose + H2O (R02426, EC 4.2.1.45). Catalysed by CDP-glucose 4,6-dehydratase: MC28_2503.
  UDP-N-acetyl-alpha-D-glucosamine <=> UDP-N-acetyl-2-amino-2-deoxy-D-glucuronate. UDP-N-acetyl-alpha-D-glucosamine + 2 NAD+ + H2O <=> UDP-N-acetyl-2-amino-2-deoxy-D-glucuronate + 2 NADH + 2 H+ (R00421, EC 1.1.1.136). Catalysed by UDP-N-acetyl-D-glucosamine dehydrogenase: MC28_5232.
  Decaprenol phosphate + UDP-N-acetyl-D-glucosamine <=> GlcNAc-pyrophosphoryldecaprenol. UDP-N-acetyl-D-glucosamine + Decaprenol phosphate <=> UMP + GlcNAc-pyrophosphoryldecaprenol (R12075, EC 2.7.8.35). Catalysed by UDP-GlcNAc:undecaprenyl-phosphate/decaprenyl-phosphate GlcNAc-1-phosphate transferase: MC28_4435.
  GDP-4-dehydro-6-deoxy-D-mannose <=> GDP-4-amino-4,6-dideoxy-alpha-D-mannose. GDP-4-amino-4,6-dideoxy-alpha-D-mannose + 2-Oxoglutarate <=> GDP-4-dehydro-6-deoxy-D-mannose + L-Glutamate (R10460, EC 2.6.1.102). Catalysed by perosamine synthetase: MC28_G039.
  1D-myo-Inositol 3-phosphate <=> myo-Inositol. 1D-myo-Inositol 3-phosphate + H2O <=> myo-Inositol + Orthophosphate (R01187, EC 3.1.3.25). Catalysed by myo-inositol-1(or 4)-monophosphatase: MC28_3244.
  Glycerone <=> Glycerone phosphate. ATP + Glycerone <=> ADP + Glycerone phosphate (R01011, EC 2.7.1.29). Catalysed by triose/dihydroxyacetone kinase / FAD-AMP lyase (cyclizing): MC28_0219.
  gamma-L-Glutamylputrescine <=> gamma-Glutamyl-gamma-aminobutyraldehyde. gamma-L-Glutamylputrescine + H2O + Oxygen <=> gamma-Glutamyl-gamma-aminobutyraldehyde + Ammonia + Hydrogen peroxide (R07415, EC 1.4.3.-). Catalysed by gamma-glutamylputrescine oxidase: MC28_2420.
  L-Glutamate <=> L-Glutamyl 5-phosphate. ATP + L-Glutamate <=> ADP + L-Glutamyl 5-phosphate (R00239, EC 2.7.2.11). Catalysed by glutamate 5-kinase: proB (MC28_2180).
  UDP-alpha-D-galactose <=> UDP-glucose. UDP-glucose <=> UDP-alpha-D-galactose (R00291, EC 5.1.3.2). Catalysed by UDP-glucose 4-epimerase: MC28_4494, MC28_4683, MC28_4979, MC28_4995, MC28_5233, MC28_G038.
  1-Acyl-sn-glycerol 3-phosphate <=> Phosphatidate. Phosphatidate + CoA <=> 1-Acyl-sn-glycerol 3-phosphate + Acyl-CoA (R02241, EC 2.3.1.51). Catalysed by 1-acyl-sn-glycerol-3-phosphate acyltransferase: MC28_1416.
  [Lipoyl-carrier protein E2]-N6-octanoyl-L-lysine <=> Enzyme N6-(dihydrolipoyl)lysine. [Lipoyl-carrier protein E2]-N6-octanoyl-L-lysine + [Fe-S] cluster scaffold protein carrying a [4Fe-4S]2+ cluster + 2 S-Adenosyl-L-methionine + 2 Reduced [2Fe-2S] ferredoxin + 8 H+ <=> Enzyme N6-(dihydrolipoyl)lysine + [Fe-S] cluster scaffold protein + 2 Hydrogen sulfide + 4 Fe2+ + 2 L-Methionine + 2 5'-Deoxyadenosine + 2 Oxidized [2Fe-2S] ferredoxin (R12423, EC 2.8.1.8). Catalysed by lipoyl synthase: lipA.
  2,5-Dioxopentanoate <=> 2-Oxoglutarate. 2,5-Dioxopentanoate + NADP+ + H2O <=> 2-Oxoglutarate + NADPH + H+ (R00264, EC 1.2.1.3). Catalysed by aldehyde dehydrogenase (NAD+): MC28_0513, MC28_2020, MC28_2703.
  1,6-Anhydro-N-acetyl-beta-muramate <=> N-Acetylmuramic acid 6-phosphate. ATP + 1,6-Anhydro-N-acetyl-beta-muramate + H2O <=> ADP + N-Acetylmuramic acid 6-phosphate (R12755, EC 2.7.1.170). Catalysed by anhydro-N-acetylmuramic acid kinase: anmK (MC28_1670).
  Chorismate <=> Prephenate (R01715, EC 5.4.99.5). Catalysed by 3-deoxy-7-phosphoheptulonate synthase / chorismate mutase: MC28_2143.
  Prephenate <=> Phenylpyruvate. Prephenate <=> Phenylpyruvate + H2O + CO2 (R01373, EC 4.2.1.51). Catalysed by prephenate dehydratase: MC28_3725.
  Phenylpyruvate <=> L-Phenylalanine. L-Phenylalanine + 2-Oxoglutarate <=> Phenylpyruvate + L-Glutamate (R00694, EC 2.6.1.1, 2.6.1.9). Catalysed by aspartate aminotransferase: MC28_0779; histidinol-phosphate aminotransferase: hisC1, hisC2.
  Prephenate <=> 3-(4-Hydroxyphenyl)pyruvate. Prephenate + NAD+ <=> 3-(4-Hydroxyphenyl)pyruvate + CO2 + NADH + H+ (R01728, EC 1.3.1.12). Catalysed by prephenate dehydrogenase: MC28_2140.
  alpha-D-Glucose 6-phosphate <=> D-Glucose 1-phosphate. D-Glucose 1-phosphate <=> alpha-D-Glucose 6-phosphate (R00959, EC 5.4.2.2). Catalysed by phosphoglucomutase: MC28_4188.
  Fe-coproporphyrin III <=> Heme. Fe-coproporphyrin III + 2 S-Adenosyl-L-methionine <=> Heme + 2 CO2 + 2 5'-Deoxyadenosine + 2 L-Methionine (R12002, EC 1.3.98.6). Catalysed by AdoMet-dependent heme synthase: MC28_1049, MC28_F048.
  L-Ornithine <=> D-Ornithine (R00672, EC 5.1.1.10). Catalysed by amino-acid racemase: MC28_1401.
  L-Arogenate <=> L-Phenylalanine. L-Arogenate <=> L-Phenylalanine + H2O + CO2 (R00691, EC 4.2.1.51). Catalysed by prephenate dehydratase: MC28_3725.
  L-Glutamate 5-semialdehyde <=> L-Glutamate. L-Glutamate 5-semialdehyde + NADP+ + H2O <=> L-Glutamate + NADPH + H+ (R13148, EC 1.2.1.88). Catalysed by 1-pyrroline-5-carboxylate dehydrogenase: rocA (MC28_5024).
  Betaine aldehyde <=> Betaine. Betaine aldehyde + NAD+ + H2O <=> Betaine + NADH + 2 H+ (R02565, EC 1.2.1.8). Catalysed by betaine-aldehyde dehydrogenase: MC28_0590, MC28_2419.
  Betaine aldehyde <=> Betaine. Betaine aldehyde + NADP+ + H2O <=> Betaine + NADPH + 2 H+ (R02566, EC 1.2.1.8). Catalysed by betaine-aldehyde dehydrogenase: MC28_0590, MC28_2419.
  Nitrate <=> Nitrite. Nitrate + Hydroquinone <=> Nitrite + Quinone + H2O (R09497, EC 1.7.5.1). Catalysed by nitrate reductase / nitrite oxidoreductase, alpha subunit: MC28_1340; nitrate reductase / nitrite oxidoreductase, beta subunit: narH; nitrate reductase gamma subunit: MC28_1343.
  Hexadecanoic acid <=> Palmitoyl-CoA. ATP + Hexadecanoic acid + CoA <=> AMP + Palmitoyl-CoA + Diphosphate (R01280, EC 6.2.1.3). Catalysed by long-chain-fatty-acid---CoA ligase: MC28_0326, MC28_3804, MC28_G061.
  Ubiquinone + NADH + H+ => Ubiquinol + NAD+. Ubiquinone + NADH + H+ + 4 H+ <=> Ubiquinol + NAD+ + 4 H+ (R11945, EC 7.1.1.2). Catalysed by NADH-quinone oxidoreductase subunit A: nuoA (MC28_4537); NADH-quinone oxidoreductase subunit B: nuoB (MC28_4536); NADH-quinone oxidoreductase subunit C: MC28_4535; NADH-quinone oxidoreductase subunit D: nuoD (MC28_4534); NADH-quinone oxidoreductase subunit H: nuoH (MC28_4533); NADH-quinone oxidoreductase subunit I: MC28_4532; NADH-quinone oxidoreductase subunit J: MC28_4531; NADH-quinone oxidoreductase subunit K: nuoK (MC28_4530); NADH-quinone oxidoreductase subunit L: MC28_4529; NADH-quinone oxidoreductase subunit M: MC28_4528; NADH-quinone oxidoreductase subunit N: nuoN (MC28_4527).
  D-Ribose 5-phosphate <=> 5-Phospho-alpha-D-ribose 1-diphosphate. ATP + D-Ribose 5-phosphate <=> AMP + 5-Phospho-alpha-D-ribose 1-diphosphate (R01049, EC 2.7.6.1). Catalysed by ribose-phosphate pyrophosphokinase: prs (MC28_4765).
  D-Ribose 5-phosphate + D-Glyceraldehyde 3-phosphate + L-Glutamine <=> Pyridoxal phosphate. D-Ribose 5-phosphate + D-Glyceraldehyde 3-phosphate + L-Glutamine <=> Pyridoxal phosphate + L-Glutamate + 3 H2O + Orthophosphate (R10089, EC 4.3.3.6). Catalysed by pyridoxal 5'-phosphate synthase pdxS subunit: pdxS (MC28_4730); pyridoxal 5'-phosphate synthase pdxT subunit: pdxT (MC28_4731).
  2-Oxoadipate <=> Glutaryl-CoA. 2-Oxoadipate + CoA + NAD+ <=> Glutaryl-CoA + CO2 + NADH + H+ (R01933, EC 1.2.1.-). Catalysed by dihydrolipoyl dehydrogenase: MC28_1964, MC28_3258, MC28_3454; 2-oxoglutarate dehydrogenase E2 component (dihydrolipoamide succinyltransferase): MC28_0483.
  Malonyl-[acyl-carrier protein] + Hexadecanoyl-[acp] <=> 3-Oxostearoyl-[acp]. Hexadecanoyl-[acp] + Malonyl-[acyl-carrier protein] <=> 3-Oxostearoyl-[acp] + Acyl-carrier protein + CO2 (R07762, EC 2.3.1.179). Catalysed by 3-oxoacyl-[acyl-carrier-protein] synthase II: MC28_0396, MC28_F190.
  3-Oxostearoyl-[acp] <=> (3R)-3-Hydroxyoctadecanoyl-[acyl-carrier protein]. 3-Oxostearoyl-[acp] + NADPH + H+ <=> (3R)-3-Hydroxyoctadecanoyl-[acyl-carrier protein] + NADP+ (R07763, EC 1.1.1.100). Catalysed by 3-oxoacyl-[acyl-carrier protein] reductase: MC28_2343, MC28_2468, yvaG, MC28_2704, MC28_2956, MC28_3074, MC28_3901, MC28_4875, MC28_F184.
  (3R)-3-Hydroxyoctadecanoyl-[acyl-carrier protein] <=> (2E)-Octadecenoyl-[acp]. (3R)-3-Hydroxyoctadecanoyl-[acyl-carrier protein] <=> (2E)-Octadecenoyl-[acp] + H2O (R07764, EC 2.3.1.-, 4.2.1.-). Catalysed by 3-hydroxyacyl-[acyl-carrier-protein] dehydratase: MC28_2088, fabZ, MC28_F186.
  (2E)-Octadecenoyl-[acp] <=> Octadecanoyl-[acyl-carrier protein]. (2E)-Octadecenoyl-[acp] + NADH + H+ <=> Octadecanoyl-[acyl-carrier protein] + NAD+ (R07765, EC 1.3.1.9). Catalysed by enoyl-[acyl-carrier protein] reductase I: fabI.
  Octanoic acid <=> [Lipoyl-carrier protein E2]-N6-octanoyl-L-lysine. ATP + Octanoic acid + Lipoyl-carrier protein E2 <=> [Lipoyl-carrier protein E2]-N6-octanoyl-L-lysine + AMP + Diphosphate (R12429, EC 6.3.1.20). Catalysed by lipoate---protein ligase: MC28_0324.
  Retinol <=> Retinal. Retinol + NAD+ <=> Retinal + NADH + H+ (R02124, EC 1.1.1.1). Catalysed by alcohol dehydrogenase: MC28_1400, MC28_2655; alcohol dehydrogenase, propanol-preferring: MC28_1439.
  CoA <=> Acyl-carrier protein. CoA + Apo-[acyl-carrier protein] <=> Adenosine 3',5'-bisphosphate + Acyl-carrier protein (R01625, EC 2.7.8.7, 2.7.8.-). Catalysed by holo-[acyl-carrier protein] synthase: acpS (MC28_4939); 4'-phosphopantetheinyl transferase: MC28_1581.
  Butanoyl-CoA <=> Acetoacetyl-CoA. Butanoyl-CoA + Acetoacetate <=> Butanoic acid + Acetoacetyl-CoA (R01365, EC 2.8.3.9). Catalysed by acetate CoA/acetoacetate CoA-transferase alpha subunit: MC28_1465.
  Acetoacetyl-CoA <=> Acetoacetate. Acetoacetyl-CoA + Acetate <=> Acetoacetate + Acetyl-CoA (R01359, EC 2.8.3.8). Catalysed by acetate CoA/acetoacetate CoA-transferase alpha subunit: MC28_1465.
  Acetoacetyl-CoA <=> (S)-3-Hydroxybutanoyl-CoA. (S)-3-Hydroxybutanoyl-CoA + NADP+ <=> Acetoacetyl-CoA + NADPH + H+ (R01976, EC 1.1.1.157). Catalysed by 3-hydroxybutyryl-CoA dehydrogenase: MC28_4579.
  (R)-3-Hydroxybutanoyl-CoA <=> Poly-beta-hydroxybutyrate. n (R)-3-Hydroxybutanoyl-CoA <=> Poly-beta-hydroxybutyrate + n CoA (R04254, EC 2.3.1.304). Catalysed by poly[(R)-3-hydroxyalkanoate] polymerase subunit PhaC: MC28_0546.
  3-Oxopropanoate <=> beta-Alanine. beta-Alanine + 2-Oxoglutarate <=> 3-Oxopropanoate + L-Glutamate (R00908, EC 2.6.1.19). Catalysed by 4-aminobutyrate aminotransferase / (S)-3-amino-2-methylpropionate transaminase / 5-aminovalerate transaminase: MC28_1646, MC28_5039.
  Propanoyl-CoA <=> Propanoyl phosphate. Propanoyl-CoA + Orthophosphate <=> Propanoyl phosphate + CoA (R00921, EC 2.3.1.8). Catalysed by phosphate acetyltransferase: MC28_4620.
  Propanoyl-CoA <=> 2-Methylacetoacetyl-CoA. Propanoyl-CoA + Acetyl-CoA <=> CoA + 2-Methylacetoacetyl-CoA (R00927, EC 2.3.1.16). Catalysed by acetyl-CoA acyltransferase: MC28_4273.
  Propanoyl-CoA <=> Enzyme N6-(S-propyldihydrolipoyl)lysine. Propanoyl-CoA + Enzyme N6-(dihydrolipoyl)lysine <=> CoA + Enzyme N6-(S-propyldihydrolipoyl)lysine (R10998, EC 2.3.1.168). Catalysed by 2-oxoisovalerate dehydrogenase E2 component (dihydrolipoyl transacylase): MC28_3451.
  Fumarate <=> L-Aspartate. L-Aspartate <=> Fumarate + Ammonia (R00490, EC 4.3.1.1). Catalysed by aspartate ammonia-lyase: ansB (MC28_0990), MC28_5335.
  L-Glutamate <=> L-Glutamine. L-Glutamine + H2O <=> L-Glutamate + Ammonia (R00256, EC 3.5.1.2, 6.3.5.5). Catalysed by glutaminase: glsA (MC28_5224), glsA (MC28_F173); carbamoyl-phosphate synthase large subunit: MC28_2848, carB; carbamoyl-phosphate synthase small subunit: carA; phosphoribosylformylglycinamidine synthase subunit PurQ / glutaminase: purQ.
  2-Oxoglutaramate <=> 2-Oxoglutarate. 2-Oxoglutaramate + H2O <=> 2-Oxoglutarate + Ammonia (R00269, EC 3.5.1.3). Catalysed by omega-amidase: MC28_3326.
  L-Glutamate <=> D-Glutamate (R00260, EC 5.1.1.3). Catalysed by glutamate racemase: MC28_0126, murI (MC28_3774).
  2-Oxoglutarate <=> L-Glutamate. 2 L-Glutamate + NADP+ <=> L-Glutamine + 2-Oxoglutarate + NADPH + H+ (R00114, EC 1.4.1.13). Catalysed by glutamate synthase (NADPH) large chain: MC28_5254.
  L-Glutamate <=> (S)-1-Pyrroline-5-carboxylate. (S)-1-Pyrroline-5-carboxylate + NAD+ + 2 H2O <=> L-Glutamate + NADH + H+ (R00707, EC 1.2.1.88). Catalysed by 1-pyrroline-5-carboxylate dehydrogenase: rocA.
  2-Oxoglutarate <=> L-Glutamate. L-Glutamate + NAD+ + H2O <=> 2-Oxoglutarate + Ammonia + NADH + H+ (R00243, EC 1.4.1.2). Catalysed by glutamate dehydrogenase: MC28_0586, gudB (MC28_0725).
  Glyoxylate <=> Glycolate. Glycolate + NADP+ <=> Glyoxylate + NADPH + H+ (R00465, EC 1.1.1.79). Catalysed by glyoxylate/hydroxypyruvate/2-ketogluconate reductase: MC28_4171.
  (4R)-4-Hydroxy-2-oxoglutarate <=> L-erythro-4-Hydroxyglutamate. L-erythro-4-Hydroxyglutamate + 2-Oxoglutarate <=> (4R)-4-Hydroxy-2-oxoglutarate + L-Glutamate (R05052, EC 2.6.1.1). Catalysed by aspartate aminotransferase: MC28_0779.
  L-erythro-4-Hydroxyglutamate <=> L-1-Pyrroline-3-hydroxy-5-carboxylate. L-1-Pyrroline-3-hydroxy-5-carboxylate + NAD+ + 2 H2O <=> L-erythro-4-Hydroxyglutamate + NADH + H+ (R04444, EC 1.2.1.88). Catalysed by 1-pyrroline-5-carboxylate dehydrogenase: rocA.
  L-erythro-4-Hydroxyglutamate <=> L-1-Pyrroline-3-hydroxy-5-carboxylate. L-1-Pyrroline-3-hydroxy-5-carboxylate + NADP+ + 2 H2O <=> L-erythro-4-Hydroxyglutamate + NADPH + H+ (R04445, EC 1.2.1.88). Catalysed by 1-pyrroline-5-carboxylate dehydrogenase: rocA.
  L-erythro-4-Hydroxyglutamate <=> L-4-Hydroxyglutamate semialdehyde. L-erythro-4-Hydroxyglutamate + NADH + H+ <=> L-4-Hydroxyglutamate semialdehyde + NAD+ + H2O (R05051, EC 1.2.1.88). Catalysed by 1-pyrroline-5-carboxylate dehydrogenase: rocA.
  (4R)-4-Hydroxy-2-oxoglutarate <=> L-erythro-4-Hydroxyglutamate. D-Aspartate + (4R)-4-Hydroxy-2-oxoglutarate <=> Oxaloacetate + L-erythro-4-Hydroxyglutamate (R05053, EC 2.6.1.21). Catalysed by D-alanine transaminase: MC28_1430, MC28_4467.
  Glyoxylate <=> Glycolate. Glycolate + Acceptor <=> Glyoxylate + Reduced acceptor (R00476, EC 1.1.99.14). Catalysed by glycolate dehydrogenase FAD-linked subunit: MC28_0526; glycolate dehydrogenase iron-sulfur subunit: MC28_0525.
  Pyridoxine <=> Pyridoxine phosphate. ATP + Pyridoxine <=> ADP + Pyridoxine phosphate (R01909, EC 2.7.1.35). Catalysed by pyridoxine kinase: MC28_4646.
  Glycine <=> L-2-Amino-3-oxobutanoic acid. Acetyl-CoA + Glycine <=> CoA + L-2-Amino-3-oxobutanoic acid (R00371, EC 2.3.1.29). Catalysed by glycine C-acetyltransferase: MC28_5345.
  Ammonia <=> Carbamoyl phosphate. ATP + Ammonia + HCO3- <=> ADP + Carbamoyl phosphate + H2O (R00150, EC 2.7.2.2). Catalysed by carbamate kinase: MC28_5090.
  L-Aspartate <=> D-Aspartate (R00491, EC 5.1.1.13). Catalysed by aspartate racemase: MC28_1842.
  Acetate <=> Acetyl adenylate. ATP + Acetate <=> Diphosphate + Acetyl adenylate (R00316, EC 6.2.1.1). Catalysed by acetyl-CoA synthetase: MC28_1735, MC28_3923, MC28_3942.
  Acetyl adenylate <=> Acetyl-CoA. Acetyl adenylate + CoA <=> AMP + Acetyl-CoA (R00236, EC 6.2.1.1). Catalysed by acetyl-CoA synthetase: MC28_1735, MC28_3923, MC28_3942.
  Acetaldehyde <=> Acetate. Acetaldehyde + NAD+ + H2O <=> Acetate + NADH + H+ (R00710, EC 1.2.1.3). Catalysed by aldehyde dehydrogenase (NAD+): MC28_0513, MC28_2020, MC28_2703.
  Acetaldehyde <=> Phosphonoacetaldehyde. Phosphonoacetaldehyde + H2O <=> Acetaldehyde + Orthophosphate (R00747, EC 3.11.1.1). Catalysed by phosphonoacetaldehyde hydrolase: phnX (MC28_0554).
  Pyruvate <=> (R)-Lactate. (R)-Lactate + 2 Ferricytochrome c <=> Pyruvate + 2 Ferrocytochrome c + 2 H+ (R00197, EC 1.1.2.4). Catalysed by D-lactate dehydrogenase (cytochrome): MC28_2662.
